A KEGG organism pathway
Organism: Elizabethkingia anophelis NUHP1 (Prokaryotes > Bacteria > Bacteroidota > Elizabethkingia) (part 5 of 6)
The steps and any description are KEGG's general ones. This genome's genes are matched to them by orthology.

Further reactions
  Fumarate <=> L-Aspartate. L-Aspartate <=> Fumarate + Ammonia (R00490, EC 4.3.1.1). Catalysed by aspartate ammonia-lyase: BD94_1127.
  L-Glutamate <=> L-Glutamine. L-Glutamine + H2O <=> L-Glutamate + Ammonia (R00256, EC 3.5.1.2, 6.3.5.5). Catalysed by glutaminase: BD94_1079; carbamoyl-phosphate synthase large subunit: BD94_2073; carbamoyl-phosphate synthase small subunit: BD94_2071.
  2-Oxoglutaramate <=> 2-Oxoglutarate. 2-Oxoglutaramate + H2O <=> 2-Oxoglutarate + Ammonia (R00269, EC 3.5.1.3). Catalysed by omega-amidase: BD94_4038.
  L-Glutamate <=> D-Glutamate (R00260, EC 5.1.1.3). Catalysed by glutamate racemase: BD94_3382.
  2-Oxoglutarate <=> L-Glutamate. 2 L-Glutamate + NADP+ <=> L-Glutamine + 2-Oxoglutarate + NADPH + H+ (R00114, EC 1.4.1.13). Catalysed by glutamate synthase (NADPH) large chain: BD94_2590; glutamate synthase (NADPH) small chain: BD94_2589.
  L-Glutamate <=> (S)-1-Pyrroline-5-carboxylate. (S)-1-Pyrroline-5-carboxylate + NAD+ + 2 H2O <=> L-Glutamate + NADH + H+ (R00707, EC 1.2.1.88). Catalysed by 1-pyrroline-5-carboxylate dehydrogenase: BD94_1039.
  (4R)-4-Hydroxy-2-oxoglutarate <=> L-erythro-4-Hydroxyglutamate. L-erythro-4-Hydroxyglutamate + 2-Oxoglutarate <=> (4R)-4-Hydroxy-2-oxoglutarate + L-Glutamate (R05052, EC 2.6.1.1). Catalysed by aspartate aminotransferase: BD94_0705, BD94_2277, BD94_2625.
  L-erythro-4-Hydroxyglutamate <=> L-1-Pyrroline-3-hydroxy-5-carboxylate. L-1-Pyrroline-3-hydroxy-5-carboxylate + NAD+ + 2 H2O <=> L-erythro-4-Hydroxyglutamate + NADH + H+ (R04444, EC 1.2.1.88). Catalysed by 1-pyrroline-5-carboxylate dehydrogenase: BD94_1039.
  L-erythro-4-Hydroxyglutamate <=> L-1-Pyrroline-3-hydroxy-5-carboxylate. L-1-Pyrroline-3-hydroxy-5-carboxylate + NADP+ + 2 H2O <=> L-erythro-4-Hydroxyglutamate + NADPH + H+ (R04445, EC 1.2.1.88). Catalysed by 1-pyrroline-5-carboxylate dehydrogenase: BD94_1039.
  L-erythro-4-Hydroxyglutamate <=> L-4-Hydroxyglutamate semialdehyde. L-erythro-4-Hydroxyglutamate + NADH + H+ <=> L-4-Hydroxyglutamate semialdehyde + NAD+ + H2O (R05051, EC 1.2.1.88). Catalysed by 1-pyrroline-5-carboxylate dehydrogenase: BD94_1039.
  Glycine <=> L-2-Amino-3-oxobutanoic acid. Acetyl-CoA + Glycine <=> CoA + L-2-Amino-3-oxobutanoic acid (R00371, EC 2.3.1.29). Catalysed by glycine C-acetyltransferase: BD94_2422, BD94_2607, BD94_3167.
  Glycine <=> L-Threonine. L-Threonine <=> Glycine + Acetaldehyde (R00751, EC 4.1.2.48). Catalysed by threonine aldolase: BD94_2395, BD94_3232.
  L-Aspartate <=> D-Aspartate (R00491, EC 5.1.1.13). Catalysed by aspartate racemase: BD94_0750.
  Acetate <=> Acetyl adenylate. ATP + Acetate <=> Diphosphate + Acetyl adenylate (R00316, EC 6.2.1.1). Catalysed by acetyl-CoA synthetase: BD94_2069.
  Acetyl adenylate <=> Acetyl-CoA. Acetyl adenylate + CoA <=> AMP + Acetyl-CoA (R00236, EC 6.2.1.1). Catalysed by acetyl-CoA synthetase: BD94_2069.
  Acetaldehyde <=> Acetate. Acetaldehyde + NADP+ + H2O <=> Acetate + NADPH + H+ (R00711, EC 1.2.1.-). Catalysed by aldehyde dehydrogenase: BD94_3067.
  alpha-D-Ribose 1,2-cyclic phosphate 5-phosphate <=> D-Ribose 1,5-bisphosphate. alpha-D-Ribose 1,2-cyclic phosphate 5-phosphate + H2O <=> D-Ribose 1,5-bisphosphate (R10205, EC 3.1.4.55). Catalysed by phosphoribosyl 1,2-cyclic phosphate phosphodiesterase: BD94_2885.
  Pyruvate <=> Acetyl-CoA. Pyruvate + CoA + NAD+ <=> Acetyl-CoA + CO2 + NADH + H+ (R00209, EC 1.2.1.104). Catalysed by pyruvate dehydrogenase E1 component subunit alpha: BD94_2013; pyruvate dehydrogenase E1 component subunit beta: BD94_0438; dihydrolipoyl dehydrogenase: BD94_0902, BD94_2409, BD94_2540; pyruvate dehydrogenase E2 component (dihydrolipoyllysine-residue acetyltransferase): BD94_2014.
  Pyruvate <=> L-Cysteine. L-Cysteine + H2O <=> Hydrogen sulfide + Pyruvate + Ammonia (R00782, EC 4.4.1.13). Catalysed by cysteine-S-conjugate beta-lyase: BD94_1227.
  L-Cystine <=> Thiocysteine. L-Cystine + H2O <=> Pyruvate + Ammonia + Thiocysteine (R02408, EC 4.4.1.13). Catalysed by cysteine-S-conjugate beta-lyase: BD94_1227.
  L-Cysteate <=> 3-Sulfopyruvate. L-Cysteate + 2-Oxoglutarate <=> 3-Sulfopyruvate + L-Glutamate (R02433, EC 2.6.1.1). Catalysed by aspartate aminotransferase: BD94_0705, BD94_2277, BD94_2625.
  D-Alanine <=> D-Alanyl-D-alanine. ATP + 2 D-Alanine <=> ADP + Orthophosphate + D-Alanyl-D-alanine (R01150, EC 6.3.2.4). Catalysed by D-alanine-D-alanine ligase: BD94_3387.
  Pyruvate <=> Mercaptopyruvate. Mercaptopyruvate + Thioredoxin <=> Hydrogen sulfide + Pyruvate + Thioredoxin disulfide (R03105, EC 2.8.1.2). Catalysed by thiosulfate/3-mercaptopyruvate sulfurtransferase: BD94_3807.
  Pyruvate <=> Acetate. Pyruvate + Ubiquinone + H2O <=> Acetate + Ubiquinol + CO2 (R03145, EC 1.2.5.1). Catalysed by pyruvate dehydrogenase (quinone): BD94_2522.
  3-Sulfinylpyruvate <=> 3-Sulfino-L-alanine. 3-Sulfino-L-alanine + 2-Oxoglutarate <=> 3-Sulfinylpyruvate + L-Glutamate (R02619, EC 2.6.1.1). Catalysed by aspartate aminotransferase: BD94_0705, BD94_2277, BD94_2625.
  L-Cysteine + [Enzyme]-cysteine <=> [Enzyme]-S-sulfanylcysteine. [Enzyme]-cysteine + L-Cysteine <=> [Enzyme]-S-sulfanylcysteine + L-Alanine (R07460, EC 2.8.1.7). Catalysed by cysteine desulfurase: BD94_1449.
  Mercaptopyruvate <=> L-Cysteine. L-Cysteine + 2-Oxoglutarate <=> Mercaptopyruvate + Glutamate (R00896, EC 2.6.1.1). Catalysed by aspartate aminotransferase: BD94_0705, BD94_2277, BD94_2625.
  Methylglyoxal <=> Hydroxyacetone. Methylglyoxal + NADPH + H+ <=> Hydroxyacetone + NADP+ (R02528, EC 1.1.1.-). Catalysed by NADP-dependent alcohol dehydrogenase: BD94_2002.
  Phosphoenolpyruvate <=> Pyruvate. Nucleoside triphosphate + Pyruvate <=> NDP + Phosphoenolpyruvate (R02320, EC 2.7.1.40). Catalysed by pyruvate kinase: BD94_0331.
  Oxaloacetate <=> L-Aspartate. L-Aspartate + H2O + Oxygen <=> Oxaloacetate + Ammonia + Hydrogen peroxide (R00357, EC 1.4.3.16). Catalysed by L-aspartate oxidase: BD94_3806.
  2-Oxoglutarate <=> Succinyl-CoA. 2-Oxoglutarate + CoA + NAD+ <=> Succinyl-CoA + CO2 + NADH + H+ (R08549, EC 1.2.1.105). Catalysed by 2-oxoglutarate dehydrogenase E1 component: BD94_1964; dihydrolipoyl dehydrogenase: BD94_0902, BD94_2409, BD94_2540; 2-oxoglutarate dehydrogenase E2 component (dihydrolipoamide succinyltransferase): BD94_1965, BD94_2464.
  D-Glutamate <=> D-Glutamine. D-Glutamine + H2O <=> D-Glutamate + Ammonia (R01579, EC 3.5.1.2). Catalysed by glutaminase: BD94_1079.
  2-Hydroxy-2,4-pentadienoate <=> 2-Hydroxy-6-oxonona-2,4-diene-1,9-dioate. 2-Hydroxy-2,4-pentadienoate + Succinate <=> 2-Hydroxy-6-oxonona-2,4-diene-1,9-dioate + H2O (R02603, EC 3.7.1.14). Catalysed by 2-hydroxy-6-oxonona-2,4-dienedioate hydrolase: BD94_0076.
  D-Phenylalanine <=> Phenylpyruvate. D-Phenylalanine + H2O + Quinone <=> Phenylpyruvate + Ammonia + Hydroquinone (R01374, EC 1.4.5.1). Catalysed by D-amino-acid dehydrogenase: BD94_2185.
  Phenylpyruvate <=> 2-Hydroxyphenylacetate. Phenylpyruvate + Oxygen <=> 2-Hydroxyphenylacetate + CO2 (R01372, EC 1.13.11.27). Catalysed by 4-hydroxyphenylpyruvate dioxygenase: BD94_1270.
  L-Phenylalanine <=> 2-Phenylacetamide. L-Phenylalanine + Oxygen <=> 2-Phenylacetamide + CO2 (R00698, EC 1.11.1.21). Catalysed by catalase-peroxidase: BD94_1895.
  Mandelonitrile <=> Prunasin. Prunasin + H2O <=> Mandelonitrile + D-Glucose (R02558, EC 3.2.1.21). Catalysed by beta-glucosidase: BD94_1130, BD94_2789, BD94_3140, BD94_3344; beta-glucosidase: BD94_2760.
  Prunasin <=> Amygdalin. Prunasin + D-Glucose <=> Amygdalin + H2O (R02985, EC 3.2.1.21). Catalysed by beta-glucosidase: BD94_1130, BD94_2789, BD94_3140, BD94_3344; beta-glucosidase: BD94_2760.
  Quercetin <=> Isoquercitrin. Isoquercitrin + H2O <=> Quercetin + beta-D-Glucose (R13065, EC 3.2.1.21). Catalysed by beta-glucosidase: BD94_1130, BD94_2789, BD94_3140, BD94_3344; beta-glucosidase: BD94_2760.
  4-Coumaryl alcohol <=> p-Hydroxyphenyl lignin (R04007, EC 1.11.1.21). Catalysed by catalase-peroxidase: BD94_1895.
  Coniferyl alcohol <=> Guaiacyl lignin (R02596, EC 1.11.1.21). Catalysed by catalase-peroxidase: BD94_1895.
  Sinapyl alcohol <=> Syringyl lignin (R03919, EC 1.11.1.21). Catalysed by catalase-peroxidase: BD94_1895.
  Itaconate <=> Itaconyl-CoA. ATP + Itaconate + CoA <=> ADP + Orthophosphate + Itaconyl-CoA (R02404, EC 6.2.1.5). Catalysed by succinyl-CoA synthetase alpha subunit: BD94_2851; succinyl-CoA synthetase beta subunit: BD94_0684.
  Glycerone phosphate <=> Methylglyoxal. Glycerone phosphate <=> Methylglyoxal + Orthophosphate (R01016, EC 4.2.3.3). Catalysed by methylglyoxal synthase: BD94_2272.
  GTP <=> Guanosine 3'-diphosphate 5'-triphosphate. ATP + GTP <=> AMP + Guanosine 3'-diphosphate 5'-triphosphate (R00429, EC 2.7.6.5). Catalysed by GTP diphosphokinase / guanosine-3',5'-bis(diphosphate) 3'-diphosphatase: BD94_2486.
  Guanosine 3'-diphosphate 5'-triphosphate <=> Guanosine 3',5'-bis(diphosphate). Guanosine 3'-diphosphate 5'-triphosphate + H2O <=> Guanosine 3',5'-bis(diphosphate) + Orthophosphate (R03409, EC 3.6.1.11, 3.6.1.40). Catalysed by exopolyphosphatase / guanosine-5'-triphosphate,3'-diphosphate pyrophosphatase: BD94_0769.
  Guanosine 3',5'-bis(diphosphate) <=> GDP. Guanosine 3',5'-bis(diphosphate) + H2O <=> GDP + Diphosphate (R00336, EC 3.1.7.2). Catalysed by GTP diphosphokinase / guanosine-3',5'-bis(diphosphate) 3'-diphosphatase: BD94_2486.
  GDP <=> GTP. GTP + Pyruvate <=> GDP + Phosphoenolpyruvate (R00430, EC 2.7.1.40). Catalysed by pyruvate kinase: BD94_0331.
  Guanine <=> GMP. GMP + Diphosphate <=> Guanine + 5-Phospho-alpha-D-ribose 1-diphosphate (R01229, EC 2.4.2.8). Catalysed by hypoxanthine phosphoribosyltransferase: BD94_1425.
  Xanthine <=> Xanthosine 5'-phosphate. Xanthosine 5'-phosphate + Diphosphate <=> Xanthine + 5-Phospho-alpha-D-ribose 1-diphosphate (R02142, EC 2.4.2.8). Catalysed by hypoxanthine phosphoribosyltransferase: BD94_1425.
  Xanthosine 5'-phosphate <=> Xanthosine. Xanthosine 5'-phosphate + H2O <=> Xanthosine + Orthophosphate (R02719, EC 3.1.3.5). Catalysed by 5'-nucleotidase: BD94_0692; 5'/3'-nucleotidase: BD94_0010.
  Xanthosine <=> Xanthine. Xanthosine + Orthophosphate <=> Xanthine + alpha-D-Ribose 1-phosphate (R02297, EC 2.4.2.1). Catalysed by purine-nucleoside phosphorylase: BD94_0690.
  dGTP <=> dGMP. dGTP + H2O <=> dGMP + Diphosphate (R01855, EC 3.6.1.-). Catalysed by XTP/dITP diphosphohydrolase: BD94_2207.
  dGTP <=> Deoxyguanosine. dGTP + H2O <=> Deoxyguanosine + Triphosphate (R01856, EC 3.1.5.1). Catalysed by dGTPase: BD94_2587, BD94_4034.
  Deoxyguanosine <=> dGMP. dGMP + H2O <=> Deoxyguanosine + Orthophosphate (R01968, EC 3.1.3.5). Catalysed by 5'-nucleotidase: BD94_0692; 5'/3'-nucleotidase: BD94_0010.
  Deoxyguanosine <=> Guanine. Deoxyguanosine + Orthophosphate <=> Guanine + 2-Deoxy-D-ribose 1-phosphate (R01969, EC 2.4.2.1). Catalysed by purine-nucleoside phosphorylase: BD94_0690.
  Dihydrofolate <=> Folate. Dihydrofolate + NAD+ <=> Folate + NADH + H+ (R02235, EC 1.5.1.3). Catalysed by dihydrofolate reductase: BD94_3392.
  Folate <=> Tetrahydrofolate. Tetrahydrofolate + 2 NAD+ <=> Folate + 2 NADH + 2 H+ (R00937, EC 1.5.1.3). Catalysed by dihydrofolate reductase: BD94_3392.
  Folinic acid <=> 5,10-Methenyltetrahydrofolate. ATP + Folinic acid + H+ <=> ADP + Orthophosphate + 5,10-Methenyltetrahydrofolate (R02301, EC 6.3.3.2). Catalysed by 5-formyltetrahydrofolate cyclo-ligase: BD94_3690.
  Tetrahydrofolate <=> 10-Formyltetrahydrofolate. L-Methionyl-tRNA + 10-Formyltetrahydrofolate <=> Tetrahydrofolate + N-Formylmethionyl-tRNA (R03940, EC 2.1.2.9). Catalysed by methionyl-tRNA formyltransferase: BD94_0412.
  Tetrahydrofolate <=> 5,10-Methenyltetrahydrofolate. 5'-Phosphoribosylglycinamide + 5,10-Methenyltetrahydrofolate + H2O <=> 5'-Phosphoribosyl-N-formylglycinamide + Tetrahydrofolate (R04326, EC 2.1.2.2). Catalysed by phosphoribosylglycinamide formyltransferase 1: BD94_1990.
  Folate <=> Tetrahydrofolate. Tetrahydrofolate + 2 NADP+ <=> Folate + 2 NADPH + 2 H+ (R00940, EC 1.5.1.3). Catalysed by dihydrofolate reductase: BD94_3392.
  Dihydrofolate <=> Folate. Dihydrofolate + NADP+ <=> Folate + NADPH + H+ (R02236, EC 1.5.1.3). Catalysed by dihydrofolate reductase: BD94_3392.
  L-Methionine <=> Methanethiol. O-Acetyl-L-homoserine + Methanethiol <=> L-Methionine + Acetate (R00651, EC 2.5.1.49). Catalysed by O-acetylhomoserine (thiol)-lyase: BD94_3628.
  Thiosulfate <=> Sulfite. Thiosulfate + Cyanide ion <=> Sulfite + Thiocyanate (R01931, EC 2.8.1.1). Catalysed by thiosulfate/3-mercaptopyruvate sulfurtransferase: BD94_3807; thiosulfate sulfurtransferase: BD94_0106, BD94_1294.
  Adenosine <=> Adenine. Adenosine + Orthophosphate <=> Adenine + alpha-D-Ribose 1-phosphate (R01561, EC 2.4.2.1). Catalysed by purine-nucleoside phosphorylase: BD94_0690.
  AMP <=> Adenine. AMP + Diphosphate <=> Adenine + 5-Phospho-alpha-D-ribose 1-diphosphate (R00190, EC 2.4.2.7). Catalysed by adenine phosphoribosyltransferase: BD94_0156.
  3',5'-Cyclic AMP <=> AMP. 3',5'-Cyclic AMP + H2O <=> AMP (R00191, EC 3.1.4.53). Catalysed by 3',5'-cyclic-AMP phosphodiesterase: BD94_3566.
  dATP <=> dADP. dATP + Pyruvate <=> dADP + Phosphoenolpyruvate (R01138, EC 2.7.1.40). Catalysed by pyruvate kinase: BD94_0331.
  dADP <=> dAMP. ATP + dAMP <=> ADP + dADP (R01547, EC 2.7.4.3). Catalysed by adenylate kinase: BD94_1426.
  dAMP <=> Deoxyadenosine. dAMP + H2O <=> Deoxyadenosine + Orthophosphate (R02088, EC 3.1.3.5). Catalysed by 5'-nucleotidase: BD94_0692; 5'/3'-nucleotidase: BD94_0010.
  Deoxyadenosine <=> Deoxyinosine. Deoxyadenosine + H2O <=> Deoxyinosine + Ammonia (R02556, EC 3.5.4.4). Catalysed by adenosine deaminase CECR1: BD94_1777.
  Deoxyadenosine <=> Adenine. Deoxyadenosine + Orthophosphate <=> Adenine + 2-Deoxy-D-ribose 1-phosphate (R02557, EC 2.4.2.1). Catalysed by purine-nucleoside phosphorylase: BD94_0690.
  dAMP <=> Deoxyadenosine. ATP + Deoxyadenosine <=> ADP + dAMP (R02089, EC 2.7.1.76). Catalysed by deoxyadenosine/deoxycytidine kinase: BD94_2664.
  L-Methionine <=> L-Methionine S-oxide. L-Methionine + Thioredoxin disulfide + H2O <=> L-Methionine S-oxide + Thioredoxin (R02025, EC 1.8.4.14). Catalysed by L-methionine (R)-S-oxide reductase: BD94_2883.
  Cob(I)yrinate a,c diamide <=> Adenosyl cobyrinate a,c diamide. Cob(I)yrinate a,c diamide + ATP <=> Adenosyl cobyrinate a,c diamide + Triphosphate (R05220, EC 2.5.1.17). Catalysed by cob(I)alamin adenosyltransferase: BD94_3269.
  1-(5'-Phosphoribosyl)-5-amino-4-imidazolecarboxamide <=> 5-Amino-4-imidazolecarboxyamide. 1-(5'-Phosphoribosyl)-5-amino-4-imidazolecarboxamide + Diphosphate <=> 5-Amino-4-imidazolecarboxyamide + 5-Phospho-alpha-D-ribose 1-diphosphate (R04378, EC 2.4.2.7). Catalysed by adenine phosphoribosyltransferase: BD94_0156.
  Hypoxanthine <=> Deoxyinosine. Deoxyinosine + Orthophosphate <=> Hypoxanthine + 2-Deoxy-D-ribose 1-phosphate (R02748, EC 2.4.2.1). Catalysed by purine-nucleoside phosphorylase: BD94_0690.
  IMP <=> Hypoxanthine. IMP + Diphosphate <=> Hypoxanthine + 5-Phospho-alpha-D-ribose 1-diphosphate (R01132, EC 2.4.2.8). Catalysed by hypoxanthine phosphoribosyltransferase: BD94_1425.
  Dimethylallyl diphosphate <=> tRNA containing 6-isopentenyladenosine. Dimethylallyl diphosphate + tRNA adenine <=> Diphosphate + tRNA containing 6-isopentenyladenosine (R01122, EC 2.5.1.75). Catalysed by tRNA dimethylallyltransferase: BD94_0383.
  3-Methyl-2-oxobutanoic acid <=> [Dihydrolipoyllysine-residue (2-methylpropanoyl)transferase] S-(2-methylpropanoyl)dihydrolipoyllysine. 3-Methyl-2-oxobutanoic acid + Enzyme N6-(lipoyl)lysine <=> [Dihydrolipoyllysine-residue (2-methylpropanoyl)transferase] S-(2-methylpropanoyl)dihydrolipoyllysine + CO2 (R01701, EC 1.2.4.4). Catalysed by 2-oxoisovalerate dehydrogenase E1 component: BD94_2725.
  2-Oxobutanoate <=> 2-(alpha-Hydroxypropyl)thiamine diphosphate. 2-Oxobutanoate + Thiamin diphosphate <=> 2-(alpha-Hydroxypropyl)thiamine diphosphate + CO2 (R10996, EC 1.2.4.4). Catalysed by 2-oxoisovalerate dehydrogenase E1 component: BD94_2725.
  2-(alpha-Hydroxypropyl)thiamine diphosphate <=> Enzyme N6-(S-propyldihydrolipoyl)lysine. 2-(alpha-Hydroxypropyl)thiamine diphosphate + Enzyme N6-(lipoyl)lysine <=> Enzyme N6-(S-propyldihydrolipoyl)lysine + Thiamin diphosphate (R10997, EC 1.2.4.4). Catalysed by 2-oxoisovalerate dehydrogenase E1 component: BD94_2725.
  (S)-3-Methyl-2-oxopentanoic acid <=> [Dihydrolipoyllysine-residue (2-methylpropanoyl)transferase] S-(2-methylbutanoyl)dihydrolipoyllysine. (S)-3-Methyl-2-oxopentanoic acid + Enzyme N6-(lipoyl)lysine <=> [Dihydrolipoyllysine-residue (2-methylpropanoyl)transferase] S-(2-methylbutanoyl)dihydrolipoyllysine + CO2 (R04225, EC 1.2.4.4). Catalysed by 2-oxoisovalerate dehydrogenase E1 component: BD94_2725.
  D-Fructose <=> D-Fructose 6-phosphate. ATP + D-Fructose <=> ADP + D-Fructose 6-phosphate (R00760, EC 2.7.1.4). Catalysed by fructokinase: BD94_0190.
  D-Fructose 1-phosphate <=> Glycerone phosphate. D-Fructose 1-phosphate <=> Glycerone phosphate + D-Glyceraldehyde (R02568, EC 4.1.2.13). Catalysed by fructose-bisphosphate aldolase, class II: BD94_3960.
  alpha-D-Glucose <=> beta-D-Glucose (R01602, EC 5.1.3.3). Catalysed by aldose 1-epimerase: BD94_1196.
  beta-D-Glucose <=> beta-D-Glucose 6-phosphate. ATP + beta-D-Glucose <=> ADP + beta-D-Glucose 6-phosphate (R01600, EC 2.7.1.2). Catalysed by glucokinase: BD94_2871; glucokinase: BD94_3759.
  alpha-D-Glucose <=> Dextrin. Dextrin + H2O <=> D-Glucose + Dextrin (R01791, EC 3.2.1.3). Catalysed by glucan 1,4-alpha-glucosidase: BD94_1985, BD94_3794.
  CTP <=> CMP. CTP + H2O <=> CMP + Diphosphate (R00515, EC 3.6.1.-). Catalysed by nucleoside triphosphate pyrophosphatase: BD94_4062.
  CMP <=> Cytidine. CMP + H2O <=> Cytidine + Orthophosphate (R00511, EC 3.1.3.5). Catalysed by 5'-nucleotidase: BD94_0692; 5'/3'-nucleotidase: BD94_0010.
  Cytidine <=> Uridine. Cytidine + H2O <=> Uridine + Ammonia (R01878, EC 3.5.4.5). Catalysed by cytidine deaminase: BD94_2175, BD94_2827.
  CMP <=> Cytidine. ATP + Cytidine <=> ADP + CMP (R00513, EC 2.7.1.48). Catalysed by uridine kinase: BD94_2240.
  CMP <=> Cytidine. UTP + Cytidine <=> UDP + CMP (R00516). Catalysed by uridine kinase: BD94_2240.
  CMP <=> Cytidine. GTP + Cytidine <=> GDP + CMP (R00517, EC 2.7.1.48). Catalysed by uridine kinase: BD94_2240.
  CMP <=> Cytidine. dATP + Cytidine <=> dADP + CMP (R01548). Catalysed by uridine kinase: BD94_2240.
  CMP <=> Cytidine. dGTP + Cytidine <=> dGDP + CMP (R02091). Catalysed by uridine kinase: BD94_2240.
  CMP <=> Cytidine. dCTP + Cytidine <=> dCDP + CMP (R02371). Catalysed by uridine kinase: BD94_2240.
  CMP <=> Cytidine. dUTP + Cytidine <=> dUDP + CMP (R02372). Catalysed by uridine kinase: BD94_2240.
  CDP <=> CMP. ATP + CMP <=> ADP + CDP (R00512, EC 2.7.4.25). Catalysed by CMP/dCMP kinase: BD94_0834.
  dUMP <=> dCMP. dCMP + H2O <=> dUMP + Ammonia (R01663, EC 3.5.4.12). Catalysed by dCMP deaminase: BD94_3833.
  L-Serine <=> Dehydroalanine. L-Serine <=> Dehydroalanine + H2O (R00590, EC 4.3.1.17). Catalysed by L-serine dehydratase: BD94_2867.
  L-Serine <=> L-Cysteine. L-Serine + Hydrogen sulfide <=> L-Cysteine + H2O (R00891, EC 4.2.1.22). Catalysed by cystathionine beta-synthase: BD94_1048, BD94_2606.
  L-Serine <=> 5,10-Methylenetetrahydromethanopterin. L-Serine + 5,6,7,8-Tetrahydromethanopterin <=> 5,10-Methylenetetrahydromethanopterin + Glycine + H2O (R09099, EC 2.1.2.1). Catalysed by glycine hydroxymethyltransferase: BD94_3298.
  Chitin <=> N-Acetyl-D-glucosamine. Chitin + H2O <=> N-Acetyl-D-glucosamine + Chitin (R01206, EC 3.2.1.14). Catalysed by chitinase: BD94_1384; basic endochitinase B: BD94_0764.
  N-Acetyl-D-glucosamine <=> N-Acetyl-alpha-D-glucosamine 1-phosphate. N-Acetyl-D-glucosamine + ATP <=> N-Acetyl-alpha-D-glucosamine 1-phosphate + ADP (R08968, EC 2.7.1.162, 2.7.1.-). Catalysed by N-acetylmuramate 1-kinase: BD94_3814.
  Chitin <=> Chitobiose. Chitin + H2O <=> Chitobiose + Chitin (R02334, EC 3.2.1.14). Catalysed by chitinase: BD94_1384; basic endochitinase B: BD94_0764.
  Chitobiose <=> N-Acetyl-D-glucosamine. Chitobiose + H2O <=> 2 N-Acetyl-D-glucosamine (R00022, EC 3.2.1.52). Catalysed by beta-N-acetylhexosaminidase: BD94_3479; hexosaminidase: BD94_0254, BD94_1206, BD94_1817, BD94_2468.
  Uroporphyrinogen I <=> Coproporphyrinogen I. Uroporphyrinogen I <=> Coproporphyrinogen I + 4 CO2 (R04972, EC 4.1.1.37). Catalysed by uroporphyrinogen decarboxylase: BD94_3998.
  Hydroxyproline <=> L-1-Pyrroline-3-hydroxy-5-carboxylate. Hydroxyproline + NAD+ <=> L-1-Pyrroline-3-hydroxy-5-carboxylate + NADH + H+ (R03291, EC 1.5.1.2). Catalysed by pyrroline-5-carboxylate reductase: BD94_2660.
  Hydroxyproline <=> L-1-Pyrroline-3-hydroxy-5-carboxylate. Hydroxyproline + NADP+ <=> L-1-Pyrroline-3-hydroxy-5-carboxylate + NADPH + H+ (R03293, EC 1.5.1.2). Catalysed by pyrroline-5-carboxylate reductase: BD94_2660.
  alpha-D-Ribose 1-phosphate <=> D-Ribose 5-phosphate (R01057, EC 5.4.2.2). Catalysed by phosphoglucomutase: BD94_2626.
  UMP <=> UTP. UTP + H2O <=> UMP + Diphosphate (R00662, EC 3.6.1.-). Catalysed by nucleoside triphosphate pyrophosphatase: BD94_4062.
  UMP <=> Uridine. UMP + H2O <=> Uridine + Orthophosphate (R00963, EC 3.1.3.5). Catalysed by 5'-nucleotidase: BD94_0692; 5'/3'-nucleotidase: BD94_0010.
  UMP <=> Uracil. UMP + Diphosphate <=> Uracil + 5-Phospho-alpha-D-ribose 1-diphosphate (R00966, EC 2.4.2.9). Catalysed by uracil phosphoribosyltransferase: BD94_0715.
  UMP <=> Uridine. UTP + Uridine <=> UDP + UMP (R00967). Catalysed by uridine kinase: BD94_2240.
  UMP <=> Uridine. GTP + Uridine <=> GDP + UMP (R00968, EC 2.7.1.48). Catalysed by uridine kinase: BD94_2240.
  UMP <=> Uridine. ITP + Uridine <=> IDP + UMP (R00970). Catalysed by uridine kinase: BD94_2240.
  UMP <=> Uridine. dGTP + Uridine <=> dGDP + UMP (R01880). Catalysed by uridine kinase: BD94_2240.
  UMP <=> Uridine. dTTP + Uridine <=> dTDP + UMP (R02097). Catalysed by uridine kinase: BD94_2240.
  UMP <=> Uridine. dCTP + Uridine <=> dCDP + UMP (R02327). Catalysed by uridine kinase: BD94_2240.
  UMP <=> Uridine. dUTP + Uridine <=> dUDP + UMP (R02332). Catalysed by uridine kinase: BD94_2240.
  Thiamin diphosphate <=> Thiamin monophosphate. Thiamin diphosphate + H2O <=> Thiamin monophosphate + Orthophosphate (R00615, EC 3.6.1.-). Catalysed by ribosome biogenesis GTPase / thiamine phosphate phosphatase: BD94_2023.
  Thiamin diphosphate <=> Thiamin triphosphate. Thiamin diphosphate + ADP <=> Thiamin triphosphate + AMP (R11319, EC 2.7.4.3). Catalysed by adenylate kinase: BD94_1426.
  1-Phosphatidyl-D-myo-inositol <=> Inositol 1-phosphate. 1-Phosphatidyl-D-myo-inositol + H2O <=> Inositol 1-phosphate + 1,2-Diacyl-sn-glycerol (R03332, EC 3.1.4.3, 4.6.1.13). Catalysed by phospholipase C: BD94_2498; 1-phosphatidylinositol phosphodiesterase: BD94_2786.
  Menaquinone <=> Menaquinol. Menaquinone + H+ + NADH <=> Menaquinol + NAD+ (R02964, EC 1.6.5.2). Catalysed by NAD(P)H dehydrogenase (quinone): BD94_1836; NAD(P)H dehydrogenase (quinone): BD94_0752.
  2-Polyprenyl-6-methoxy-1,4-benzoquinone <=> 2-Polyprenyl-3-methyl-6-methoxy-1,4-benzoquinone. 2-Polyprenyl-6-methoxy-1,4-benzoquinone + S-Adenosyl-L-methionine <=> 2-Polyprenyl-3-methyl-6-methoxy-1,4-benzoquinone + S-Adenosyl-L-homocysteine (R08774). Catalysed by demethylmenaquinone methyltransferase / 2-methoxy-6-polyprenyl-1,4-benzoquinol methylase: BD94_1377.
  Links Ubiquinol and Ubiquinone. 2 Ubiquinol + Oxygen + 4 H+ <=> 2 Ubiquinone + 2 H2O + 4 H+ (R11325, EC 7.1.1.7). Catalysed by cytochrome bd ubiquinol oxidase subunit I: BD94_2346; cytochrome bd ubiquinol oxidase subunit II: BD94_2347.
  meso-2,6-Diaminoheptanedioate <=> UDP-N-acetylmuramoyl-L-alanyl-gamma-D-glutamyl-meso-2,6-diaminopimelate. ATP + UDP-N-acetylmuramoyl-L-alanyl-D-glutamate + meso-2,6-Diaminoheptanedioate <=> ADP + Orthophosphate + UDP-N-acetylmuramoyl-L-alanyl-gamma-D-glutamyl-meso-2,6-diaminopimelate (R02788, EC 6.3.2.13). Catalysed by UDP-N-acetylmuramoyl-L-alanyl-D-glutamate--2,6-diaminopimelate ligase: BD94_0081.
  UDP-N-acetylmuramoyl-L-alanyl-gamma-D-glutamyl-meso-2,6-diaminopimelate <=> UDP-N-acetylmuramoyl-L-alanyl-D-glutamyl-6-carboxy-L-lysyl-D-alanyl-D-alanine. ATP + UDP-N-acetylmuramoyl-L-alanyl-gamma-D-glutamyl-meso-2,6-diaminopimelate + D-Alanyl-D-alanine <=> ADP + Orthophosphate + UDP-N-acetylmuramoyl-L-alanyl-D-glutamyl-6-carboxy-L-lysyl-D-alanyl-D-alanine (R04617, EC 6.3.2.10). Catalysed by Alr-MurF fusion protein: BD94_4075; UDP-N-acetylmuramoyl-tripeptide--D-alanyl-D-alanine ligase: BD94_1940.
  UDP-N-acetylmuramoyl-L-alanyl-D-glutamyl-6-carboxy-L-lysyl-D-alanyl-D-alanine <=> Undecaprenyl-diphospho-N-acetylmuramoyl-L-alanyl-D-glutamyl-meso-2,6-diaminopimeloyl-D-alanyl-D-alanine. UDP-N-acetylmuramoyl-L-alanyl-D-glutamyl-6-carboxy-L-lysyl-D-alanyl-D-alanine + di-trans,poly-cis-Undecaprenyl phosphate <=> UMP + Undecaprenyl-diphospho-N-acetylmuramoyl-L-alanyl-D-glutamyl-meso-2,6-diaminopimeloyl-D-alanyl-D-alanine (R05630, EC 2.7.8.13). Catalysed by phospho-N-acetylmuramoyl-pentapeptide-transferase: BD94_0083.
  Undecaprenyl-diphospho-N-acetylmuramoyl-L-alanyl-D-glutamyl-meso-2,6-diaminopimeloyl-D-alanyl-D-alanine <=> Undecaprenyl-diphospho-N-acetylmuramoyl-(N-acetylglucosamine)-L-alanyl-D-glutamyl-meso-2,6-diaminopimeloyl-D-alanyl-D-alanine. Undecaprenyl-diphospho-N-acetylmuramoyl-L-alanyl-D-glutamyl-meso-2,6-diaminopimeloyl-D-alanyl-D-alanine + UDP-N-acetyl-alpha-D-glucosamine <=> Undecaprenyl-diphospho-N-acetylmuramoyl-(N-acetylglucosamine)-L-alanyl-D-glutamyl-meso-2,6-diaminopimeloyl-D-alanyl-D-alanine + UDP (R05032, EC 2.4.1.227). Catalysed by UDP-N-acetylglucosamine--N-acetylmuramyl-(pentapeptide) pyrophosphoryl-undecaprenol N-acetylglucosamine transferase: BD94_0086.
  alpha,alpha-Trehalose <=> D-Glucose. alpha,alpha-Trehalose + H2O <=> 2 D-Glucose (R00010, EC 3.2.1.28). Catalysed by alpha,alpha-trehalase: BD94_2534.
  Cellobiose <=> D-Glucose. Cellobiose + H2O <=> 2 D-Glucose (R00306, EC 3.2.1.21). Catalysed by beta-glucosidase: BD94_1130, BD94_2789, BD94_3140, BD94_3344; beta-glucosidase: BD94_2760.
  Cellulose <=> Cellodextrin. Cellulose + H2O <=> Cellulose + Cellodextrin (R11307, EC 3.2.1.4). Catalysed by endoglucanase: BD94_2438.
  Cellodextrin <=> Cellobiose. Cellodextrin + (n-2) H2O <=> (n-2) D-Glucose + Cellobiose (R02887, EC 3.2.1.21). Catalysed by beta-glucosidase: BD94_1130, BD94_2789, BD94_3140, BD94_3344; beta-glucosidase: BD94_2760.
  Cellodextrin <=> Cellobiose (R11308, EC 3.2.1.4). Catalysed by endoglucanase: BD94_2438.
  beta-D-Glucoside <=> D-Glucose. beta-D-Glucoside + H2O <=> D-Glucose + ROH (R03527, EC 3.2.1.21). Catalysed by beta-glucosidase: BD94_1130, BD94_2789, BD94_3140, BD94_3344; beta-glucosidase: BD94_2760.
  O-Succinyl-L-homoserine <=> L-Homocysteine. O-Succinyl-L-homoserine + Hydrogen sulfide <=> L-Homocysteine + Succinate (R01288, EC 2.5.1.-). Catalysed by O-succinylhomoserine sulfhydrylase: BD94_3601.
  Phenylacetyl-CoA <=> Phenylacetic acid. Phenylacetyl-CoA + H2O <=> Phenylacetic acid + CoA (R09840, EC 3.1.2.-). Catalysed by acyl-CoA thioesterase: BD94_3444.
  3-Hydroxyanthranilate <=> Cinnavalininate. 2 3-Hydroxyanthranilate + 4 Oxygen <=> Cinnavalininate + 2 Superoxide + 2 Hydrogen peroxide + 2 H+ (R02670, EC 1.11.1.21, 1.11.1.6). Catalysed by catalase: BD94_3831; catalase-peroxidase: BD94_1895.
  Nicotinate D-ribonucleotide <=> Nicotinate. Nicotinate D-ribonucleotide + Diphosphate + ADP + Orthophosphate <=> Nicotinate + 5-Phospho-alpha-D-ribose 1-diphosphate + ATP + H2O + H+ (R01724, EC 6.3.4.21). Catalysed by nicotinate phosphoribosyltransferase: BD94_3682.
  Nicotinate <=> Nicotinamide. Nicotinamide + H2O <=> Nicotinate + Ammonia (R01268, EC 3.5.1.19). Catalysed by nicotinamidase/pyrazinamidase: BD94_2031.
  Nicotinate D-ribonucleotide <=> Nicotinate D-ribonucleoside. Nicotinate D-ribonucleotide + H2O <=> Nicotinate D-ribonucleoside + Orthophosphate (R03346, EC 3.1.3.5). Catalysed by 5'-nucleotidase: BD94_0692; 5'/3'-nucleotidase: BD94_0010.
  Nicotinate D-ribonucleoside <=> Nicotinate. Nicotinate D-ribonucleoside + Orthophosphate <=> Nicotinate + alpha-D-Ribose 1-phosphate + H+ (R02295, EC 2.4.2.1). Catalysed by purine-nucleoside phosphorylase: BD94_0690.
  NAD+ <=> NADP+. ATP + NAD+ <=> ADP + NADP+ (R00104, EC 2.7.1.23). Catalysed by NAD+ kinase: BD94_3959.
  NAD+ <=> Nicotinamide. NAD+ + Histone N6-acetyl-L-lysine + H2O <=> Nicotinamide + Histone-L-lysine + O-Acetyl-ADP-ribose + H+ (R10633, EC 2.3.1.286). Catalysed by NAD-dependent protein deacetylase/lipoamidase: BD94_2444.
  NAD+ <=> Nicotinamide. NAD+ + Protein N6-acetyl-L-lysine + H2O <=> Nicotinamide + Protein lysine + O-Acetyl-ADP-ribose + H+ (R10634, EC 2.3.1.286). Catalysed by NAD-dependent protein deacetylase/lipoamidase: BD94_2444.
  dGDP <=> dGTP. dGTP + Pyruvate <=> dGDP + Phosphoenolpyruvate (R01858, EC 2.7.1.40). Catalysed by pyruvate kinase: BD94_0331.
  dGDP <=> dGMP. ATP + dGMP <=> ADP + dGDP (R02090, EC 2.7.4.8). Catalysed by guanylate kinase: BD94_0373.
  dCDP <=> dCMP. ATP + dCMP <=> ADP + dCDP (R01665, EC 2.7.4.25). Catalysed by CMP/dCMP kinase: BD94_0834.
  Links Enzyme N6-(lipoyl)lysine + 4-Methyl-2-oxopentanoate and [Dihydrolipoyllysine-residue (2-methylpropanoyl)transferase] S-(3-methylbutanoyl)dihydrolipoyllysine. 4-Methyl-2-oxopentanoate + Enzyme N6-(lipoyl)lysine <=> [Dihydrolipoyllysine-residue (2-methylpropanoyl)transferase] S-(3-methylbutanoyl)dihydrolipoyllysine + CO2 (R01702, EC 1.2.4.4). Catalysed by 2-oxoisovalerate dehydrogenase E1 component: BD94_2725.
  L-Alanine <=> Pyruvate. L-Alanine + NAD+ + H2O <=> Pyruvate + Ammonia + NADH + H+ (R00396, EC 1.4.1.1). Catalysed by alanine dehydrogenase: BD94_2861.
  L-Alanine <=> D-Alanine (R00401, EC 5.1.1.1). Catalysed by Alr-MurF fusion protein: BD94_4075.
  Indole <=> L-Tryptophan. L-Tryptophan + H2O <=> Indole + Pyruvate + Ammonia (R00673, EC 4.1.99.1). Catalysed by tryptophanase: BD94_0046.
  Indole <=> L-Tryptophan. L-Serine + Indole <=> L-Tryptophan + H2O (R00674, EC 4.2.1.20). Catalysed by tryptophan synthase alpha chain: BD94_2115; tryptophan synthase beta chain: BD94_2116.
  Pyridoxal phosphate <=> Pyridoxamine phosphate. Pyridoxamine phosphate + H2O + Oxygen <=> Pyridoxal phosphate + Ammonia + Hydrogen peroxide (R00277, EC 1.4.3.5). Catalysed by pyridoxamine 5'-phosphate oxidase: BD94_0447.
  D-Glucono-1,5-lactone <=> beta-D-Glucose. beta-D-Glucose + NAD+ <=> D-Glucono-1,5-lactone + NADH + H+ (R01520, EC 1.1.1.47). Catalysed by glucose 1-dehydrogenase: BD94_3605.
  D-Glucono-1,5-lactone <=> beta-D-Glucose. beta-D-Glucose + NADP+ <=> D-Glucono-1,5-lactone + NADPH + H+ (R01521, EC 1.1.1.47). Catalysed by glucose 1-dehydrogenase: BD94_3605.
  2-Dehydro-3-deoxy-D-gluconate <=> (4S)-4,6-Dihydroxy-2,5-dioxohexanoate. 2-Dehydro-3-deoxy-D-gluconate + NAD+ <=> (4S)-4,6-Dihydroxy-2,5-dioxohexanoate + NADH + H+ (R01542, EC 1.1.1.127). Catalysed by 2-dehydro-3-deoxy-D-gluconate 5-dehydrogenase: BD94_1190.
  O-Phospho-L-serine <=> L-Cysteine. O-Phospho-L-serine + Hydrogen sulfide <=> L-Cysteine + Orthophosphate (R07274, EC 2.5.1.47). Catalysed by cysteine synthase: BD94_3246.

This pathway is Metabolic pathways - Elizabethkingia anophelis NUHP1.
KEGG pathway eao01100
